AGORA2 Acinetobacter baumannii AB 2008 15 71: Glutamate metabolism
Organism: Acinetobacter baumannii AB 2008 15 71
10 reactions and 13 genes.

- D-Glutamate <-> L-glutamate in the cytosol. glutamate racemase (EC 5.1.1.3), encoded by 1221260.3.1337.peg or 1221260.3.3268.peg. MetaNetX MNXR31606.
- 2-Oxoglutarate + L-alanine <-> L-glutamate + Pyruvate in the cytosol. L-Alanine Transaminase (EC 2.6.1.2), encoded by 1221260.3.1976.peg or 1221260.3.3343.peg. Rhea 19456; KEGG R00258; MetaNetX MNXR95698.
- ATP + L-glutamate + Ammonium -> ADP + L-glutamine + proton + hydrogenphosphate in the cytosol. Glutamine Synthetase (EC 6.3.1.2), encoded by 1221260.3.535_18.peg. Rhea 16172; KEGG R00253; MetaNetX MNXR100024.
- L-glutamine + Water -> L-glutamate + Ammonium in the cytosol. glutaminase (EC 1.4.1.13, 1.4.7.1, 3.5.1.2, 3.5.1.38, 4.3.3.6, 6.3.4.2, 6.3.5.2, 6.3.5.4, 6.3.5.5), encoded by 1221260.3.972.peg. Rhea 15892; KEGG R00256; MetaNetX MNXR100030.
- L-glutamate + Water + Nicotinamide adenine dinucleotide phosphate <-> 2-Oxoglutarate + proton + Nicotinamide adenine dinucleotide phosphate - reduced + Ammonium in the cytosol. glutamate dehydrogenase (NADP) (EC 1.4.1.4), encoded by 1221260.3.1042_8.peg. MetaNetX MNXR82980.
- 4-Aminobutanoate + 2-Oxoglutarate -> L-glutamate + Succinic semialdehyde in the cytosol. 4-aminobutyrate transaminase (EC 2.6.1.19), encoded by Acinetobacter_baumannii_AB_2008_15_71__.RAST.CDS.2549.
- 2 L-glutamate + Nicotinamide adenine dinucleotide phosphate <-> 2-Oxoglutarate + L-glutamine + proton + Nicotinamide adenine dinucleotide phosphate - reduced in the cytosol. L-Glutamate:NADP+ oxidoreductase (transaminating) (EC 1.4.1.13), encoded by Acinetobacter_baumannii_AB_2008_15_71__.RAST.CDS.2633 and Acinetobacter_baumannii_AB_2008_15_71__.RAST.CDS.2634. MetaNetX MNXR31609.
- 2-Oxoglutarate + L-glutamine + proton + Nicotinamide adenine dinucleotide - reduced -> 2 L-glutamate + Nicotinamide adenine dinucleotide in the cytosol. glutamate synthase (NADH2) (EC 1.4.1.13), encoded by 1221260.3.2593_1.peg or 1221260.3.2594_2.peg. MetaNetX MNXR31608.
- 1-Pyrroline-5-carboxylate + 2 Water + Nicotinamide adenine dinucleotide -> L-glutamate + proton + Nicotinamide adenine dinucleotide - reduced in the cytosol. 1-pyrroline-5-carboxylate dehydrogenase (EC 1.5.1.12), encoded by Acinetobacter_baumannii_AB_2008_15_71__.RAST.CDS.3475. MetaNetX MNXR69619.
- L-Glutamate 5-semialdehyde + Water + Nicotinamide adenine dinucleotide -> L-glutamate + 2 proton + Nicotinamide adenine dinucleotide - reduced in the cytosol. 1-pyrroline-5-carboxylate dehydrogenase (EC 1.5.1.12), encoded by Acinetobacter_baumannii_AB_2008_15_71__.RAST.CDS.3475. MetaNetX MNXR32297.

Genes: Acinetobacter_baumannii_AB_2008_15_71__.RAST.CDS.2549, 1221260.3.1976.peg, 1221260.3.3343.peg, 1221260.3.535_18.peg, 1221260.3.1042_8.peg, 1221260.3.972.peg, Acinetobacter_baumannii_AB_2008_15_71__.RAST.CDS.2633, Acinetobacter_baumannii_AB_2008_15_71__.RAST.CDS.2634, 1221260.3.1337.peg, 1221260.3.3268.peg, 1221260.3.2593_1.peg, 1221260.3.2594_2.peg, Acinetobacter_baumannii_AB_2008_15_71__.RAST.CDS.3475